Cardiolipin Biosynthesis CL(16:0/18:1(9Z)/18:1(11Z)/22:6(4Z,7Z,10Z,13Z,16Z,19Z)) (SMP0027228, PW028105)

Organism: Homo sapiens
Category: Metabolic

Description:
Cardiolipin (CL) is an important component of the inner mitochondrial membrane where it constitutes about 20% of the total lipid composition. It is essential for the optimal function of numerous enzymes that are involved in mitochondrial energy metabolism. (Wikipedia) Cardiolipin biosynthesis occurs mainly in the mitochondria, but there also exists an alternative synthesis route for CDP-diacylglycerol that takes place in the endoplasmic reticulum. This second route may supplement this pathway. All membrane-localized enzymes are coloured dark green in the image. First, dihydroxyacetone phosphate (or glycerone phosphate) from glycolysis is used by the cytosolic enzyme glycerol-3-phosphate dehydrogenase [NAD(+)] to synthesize sn-glycerol 3-phosphate. Second, the mitochondrial outer membrane enzyme glycerol-3-phosphate acyltransferase esterifies an acyl-group to the sn-1 position of sn-glycerol 3-phosphate to form 1-acyl-sn-glycerol 3-phosphate (lysophosphatidic acid or LPA). Third, the enzyme 1-acyl-sn-glycerol-3-phosphate acyltransferase converts LPA into phosphatidic acid (PA or 1,2-diacyl-sn-glycerol 3-phosphate) by esterifying an acyl-group to the sn-2 position of the glycerol backbone. PA is then transferred to the inner mitochondrial membrane to continue cardiolipin synthesis. Fourth, magnesium-dependent phosphatidate cytidylyltransferase catalyzes the conversion of PA into CDP-diacylglycerol. Fifth, CDP-diacylglycerol--glycerol-3-phosphate 3-phosphatidyltransferase synthesizes phosphatidylglycerophosphate (PGP). Sixth, phosphatidylglycerophosphatase and protein-tyrosine phosphatase dephosphorylates PGP to form phosphatidylglycerol (PG). Last, cardiolipin synthase catalyzes the synthesis of cardiolipin by transferring a phosphatidyl group from a second CDP-diacylglycerol to PG. It requires a divalent metal cation cofactor.

Proteins:
Phosphatidate cytidylyltransferase 2 (CDS2, O95674); Cardiolipin synthase (CRLS1, Q9UJA2); CDP-diacylglycerol--glycerol-3-phosphate 3-phosphatidyltransferase, mitochondrial (PGS1, Q32NB8); Glycerol-3-phosphate acyltransferase 1, mitochondrial (GPAM, Q9HCL2); Glycerol-3-phosphate dehydrogenase [NAD(+)], cytoplasmic (GPD1, P21695); Phosphatidylglycerophosphatase and protein-tyrosine phosphatase 1 (PTPMT1, Q8WUK0); 1-acyl-sn-glycerol-3-phosphate acyltransferase epsilon (AGPAT5, Q9NUQ2)

Metabolites:
CDP-DG(16:0/18:1(9Z)); CDP-DG(18:1(11Z)/22:6(4Z,7Z,10Z,13Z,16Z,19Z)); CL(16:0/18:1(9Z)/18:1(11Z)/22:6(4Z,7Z,10Z,13Z,16Z,19Z)); Coenzyme A; Cytidine monophosphate; Cytidine triphosphate; Dihydroxyacetone phosphate; Glycerol 3-phosphate; Hydrogen Ion; LPA(16:0/0:0); NAD; NADH; Oleoyl-CoA; PA(16:0/18:1(9Z)); PG(16:0/18:1(9Z)); PGP(16:0/18:1(9Z)); Palmityl-CoA; Phosphate; Pyrophosphate; Water

Reactions:
1. NADH + Dihydroxyacetone phosphate + Hydrogen Ion => NAD + Glycerol 3-phosphate; catalysed by Glycerol-3-phosphate dehydrogenase [NAD(+)], cytoplasmic (GPD1)
2. Palmityl-CoA + Glycerol 3-phosphate => Coenzyme A + LPA(16:0/0:0); catalysed by Glycerol-3-phosphate acyltransferase 1, mitochondrial (GPAM)
3. Oleoyl-CoA + LPA(16:0/0:0) => Coenzyme A + PA(16:0/18:1(9Z)); catalysed by 1-acyl-sn-glycerol-3-phosphate acyltransferase epsilon (AGPAT5)
4. PA(16:0/18:1(9Z)) + Cytidine triphosphate => CDP-DG(16:0/18:1(9Z)) + Pyrophosphate; catalysed by Phosphatidate cytidylyltransferase 2 (CDS2); EC 2.7.7.41
5. CDP-DG(16:0/18:1(9Z)) + Glycerol 3-phosphate => Cytidine monophosphate + PGP(16:0/18:1(9Z)); catalysed by CDP-diacylglycerol--glycerol-3-phosphate 3-phosphatidyltransferase, mitochondrial (PGS1); EC 2.7.8.5
6. Water + PGP(16:0/18:1(9Z)) => PG(16:0/18:1(9Z)) + Phosphate; catalysed by Phosphatidylglycerophosphatase and protein-tyrosine phosphatase 1 (PTPMT1)
7. CDP-DG(18:1(11Z)/22:6(4Z,7Z,10Z,13Z,16Z,19Z)) + PG(16:0/18:1(9Z)) => Cytidine monophosphate + CL(16:0/18:1(9Z)/18:1(11Z)/22:6(4Z,7Z,10Z,13Z,16Z,19Z)); catalysed by Cardiolipin synthase (CRLS1)

Linked pathways:
Glycolysis via Dihydroxyacetone phosphate

References:
PMID 16678169, PMID 21173190, PMID 22409430, PMID 18238778, PMID 16460752, PMID 24549054, PMID 7772607, PMID 14702039, PMID 17974005